Ascorbate and aldarate metabolism in Neisseria meningitidis serogroup A / serotype 4A (strain Z2491)
Subsystem of Path2Models BMID000000141916, a genome-scale metabolic model of Neisseria meningitidis serogroup A / serotype 4A (strain Z2491). It holds 1 reaction and 1 gene.
The model assigns no subsystems; reactions are grouped by the KEGG pathway of their KEGG reaction, so a group may be only a fragment of its pathway. Arrows are two-way because the pipeline did not curate directions.

- ascorbate + Protein N(pi)-phospho-L-histidine <-> Protein histidine + L-ascorbate-6-phosphate in the intracellular. R07671 (EC 2.7.1.69), encoded by NMA0390.